Organism: Mus musculus
Category: Metabolic

## Description
A triglyceride (TG, triacylglycerol, TAG, or triacylglyceride) is an ester derived from glycerol and three fatty acids. Triglycerides are the main constituents of body fat in humans and other animals, as well as vegetable fat. They are also present in the blood to enable the bidirectional transference of adipose fat and blood glucose from the liver, and are a major component of human skin oils (Wikipedia). De novo biosynthesis of triglycerides is also known as the phosphatidic acid pathway, and it is mainly associated with the liver and adipose tissue. All membrane-localized enzymes are coloured dark green in the image. First, dihydroxyacetone phosphate (or glycerone phosphate) from glycolysis is used by the cytosolic enzyme glycerol-3-phosphate dehydrogenase [NAD(+)] to synthesize sn-glycerol 3-phosphate. Second, the mitochondrial outer membrane enzyme glycerol-3-phosphate acyltransferase esterifies an acyl-group to the sn-1 position of sn-glycerol 3-phosphate to form 1-acyl-sn-glycerol 3-phosphate (lysophosphatidic acid or LPA). The next three steps are localized to the endoplasmic reticulum membrane. The enzyme 1-acyl-sn-glycerol-3-phosphate acyltransferase converts LPA into phosphatidic acid (1,2-diacyl-sn-glycerol 3-phosphate) by esterifying an acyl-group to the sn-2 position of the glycerol backbone. Next, magnesium-dependent phosphatidate phosphatase catalyzes the conversion of phosphatidic acid into diacylglycerol. Last, the enzyme diacylglycerol O-acyltransferase synthesizes triacylglycerol from diacylglycerol and a fatty acyl-CoA.

## Reactions and transport
1. NADH + Dihydroxyacetone phosphate + Hydrogen Ion => NAD + Glycerol 3-phosphate; catalyst: Glycerol-3-phosphate dehydrogenase [NAD(+)], cytoplasmic (Gpd1)
2. gamma-Linolenoyl-CoA + Glycerol 3-phosphate => Coenzyme A + LPA(18:3(6Z,9Z,12Z)/0:0); catalyst: Glycerol-3-phosphate acyltransferase 1, mitochondrial (Gpam)
3. Transport: LPA(18:3(6Z,9Z,12Z)/0:0) [Mitochondrial Outer Membrane] => LPA(18:3(6Z,9Z,12Z)/0:0) [Endoplasmic Reticulum Membrane]
4. LPA(18:3(6Z,9Z,12Z)/0:0) + Eicosadienoyl-CoA => Coenzyme A + PA(18:3(6Z,9Z,12Z)/20:2(11Z,14Z)); catalyst: 1-acyl-sn-glycerol-3-phosphate acyltransferase beta (Agpat2)
5. PA(18:3(6Z,9Z,12Z)/20:2(11Z,14Z)) + Water => DG(18:3(6Z,9Z,12Z)/20:2(11Z,14Z)/0:0) + Phosphate; catalyst: Phosphatidate phosphatase LPIN1 (Lpin1)
6. Clupanodonoyl-CoA + DG(18:3(6Z,9Z,12Z)/20:2(11Z,14Z)/0:0) => Coenzyme A + TG(18:3(6Z,9Z,12Z)/20:2(11Z,14Z)/22:5(7Z,10Z,13Z,16Z,19Z)); catalyst: Diacylglycerol O-acyltransferase 1 (Dgat1)

## Linked pathways
Glycolysis via Dihydroxyacetone phosphate

## Proteins
Diacylglycerol O-acyltransferase 1 (Dgat1, Q9Z2A7); Glycerol-3-phosphate acyltransferase 1, mitochondrial (Gpam, Q61586); Phosphatidate phosphatase LPIN1 (Lpin1, Q91ZP3); 1-acyl-sn-glycerol-3-phosphate acyltransferase beta (Agpat2, Q8K3K7); Glycerol-3-phosphate dehydrogenase [NAD(+)], cytoplasmic (Gpd1, P13707)

## Metabolites
Clupanodonoyl-CoA; Coenzyme A; DG(18:3(6Z,9Z,12Z)/20:2(11Z,14Z)/0:0); Dihydroxyacetone phosphate; Eicosadienoyl-CoA; Glycerol 3-phosphate; Hydrogen Ion; LPA(18:3(6Z,9Z,12Z)/0:0); NAD; NADH; PA(18:3(6Z,9Z,12Z)/20:2(11Z,14Z)); Phosphate; TG(18:3(6Z,9Z,12Z)/20:2(11Z,14Z)/22:5(7Z,10Z,13Z,16Z,19Z)); Water; gamma-Linolenoyl-CoA

Pathway: De Novo Triacylglycerol Biosynthesis TG(18:3(6Z,9Z,12Z)/20:2(11Z,14Z)/22:5(7Z,10Z,13Z,16Z,19Z)) (SMP0066961, PW067971)